One subsystem of Pre-synaptic neuron GSMM (SchroederLabWSU/ecMMU1868-TPS), a genome-scale metabolic model of Mus musculus: 469 reactions and 75 genes (part 3 of 4).

258. Oxysterol 7alpha-hydroxylase, EC 1.14.13.17
   H+ [endoplasmic_reticulum] + NADPH [endoplasmic_reticulum] + Oxygen [endoplasmic_reticulum] + 408.805 prot_Q3TA21 [cytoplasm] + 27-Hydroxycholesterol [endoplasmic_reticulum] => H2O [endoplasmic_reticulum] + NADP+ [endoplasmic_reticulum] + 7Alpha,27-Dihydroxycholesterol [endoplasmic_reticulum]
   Genes: Cyp7b1

259. RE2814
   NAD+ [endoplasmic_reticulum] + 0.912804 prot_standard [cytoplasm] + 27-Hydroxycholesterol [endoplasmic_reticulum] => H+ [endoplasmic_reticulum] + NADH [endoplasmic_reticulum] + 7Alpha-Hydroxycholest-4-En-3-One [endoplasmic_reticulum]

260. Cholest-5-ene-3beta,7alpha-diol:NAD+ 3-oxidoreductase Bile acid biosynthesis EC:1.1.1.181 (reversible)
   H+ [endoplasmic_reticulum] + NADPH [endoplasmic_reticulum] + 59.3856 prot_D3Z3X1 [cytoplasm] + 7Alpha-Hydroxycholest-4-En-3-One [endoplasmic_reticulum] => NADP+ [endoplasmic_reticulum] + 25-Hydroxycholesterol [endoplasmic_reticulum]
   Genes: Hsd3b7

261. Hydroxy-delta-5-steroid dehydrogenase, 3 beta- and steroid delta-isomerase 7, EC 1.1.1.181
   NAD+ + 20-Hydroxycholesterol => H+ + NADH + 7Alpha-Hydroxycholest-4-En-3-One  (endoplasmic_reticulum)
   Genes: Hsd3b8

262. GMP synthase, EC 6.3.5.2
   ATP + Ammonium + 351.489 prot_B2RRH9 + Xanthylic Acid => AMP + Guanosine-5'-Monophosphate + 2 H+ + Diphosphate  (cytoplasm)
   Genes: Gmps

263. UDP-Glucuronosyltransferase (UGT) (hyocholic acid)
   Hyocholic acid; gamma-Muricholate [endoplasmic_reticulum] + 0.0117464 prot_Q3UEI8 [cytoplasm] + Uridine-5'-Diphosphate-Glucuronate [endoplasmic_reticulum] => Hyocholic acid-24glucuronide, HCA-24G [endoplasmic_reticulum] + Uridine Diphosphate [endoplasmic_reticulum]
   Genes: Ugt2b35

264. UDP-Glucuronosyltransferase (UGT) (hyocholic acid)
   Hyocholic acid; gamma-Muricholate [endoplasmic_reticulum] + 0.0113713 prot_B7ZP03 [cytoplasm] + Uridine-5'-Diphosphate-Glucuronate [endoplasmic_reticulum] => Hyocholic acid-24glucuronide, HCA-24G [endoplasmic_reticulum] + Uridine Diphosphate [endoplasmic_reticulum]
   Genes: Ugt2b36

265. UDP-Glucuronosyltransferase (UGT) (hyocholic acid)
   Hyocholic acid; gamma-Muricholate [endoplasmic_reticulum] + 0.0116328 prot_Q80X89 [cytoplasm] + Uridine-5'-Diphosphate-Glucuronate [endoplasmic_reticulum] => Hyocholic acid-24glucuronide, HCA-24G [endoplasmic_reticulum] + Uridine Diphosphate [endoplasmic_reticulum]
   Genes: Ugt2a1

266. UDP-Glucuronosyltransferase (UGT) (hyocholic acid)
   Hyocholic acid; gamma-Muricholate [endoplasmic_reticulum] + 0.0118566 prot_Q8BWQ1 [cytoplasm] + Uridine-5'-Diphosphate-Glucuronate [endoplasmic_reticulum] => Hyocholic acid-24glucuronide, HCA-24G [endoplasmic_reticulum] + Uridine Diphosphate [endoplasmic_reticulum]
   Genes: Ugt2a3

267. UDP-Glucuronosyltransferase (UGT) ER (hyocholic acid)
   Hyocholic acid; gamma-Muricholate [endoplasmic_reticulum] + 0.0118198 prot_Q91WH2 [cytoplasm] + Uridine-5'-Diphosphate-Glucuronate [endoplasmic_reticulum] => Hyocholic acid-6glucuronide, HCA-6G [endoplasmic_reticulum] + Uridine Diphosphate [endoplasmic_reticulum]
   Genes: Ugt2b38

268. UDP-Glucuronosyltransferase (UGT) ER (hyocholic acid)
   Hyocholic acid; gamma-Muricholate [endoplasmic_reticulum] + 0.00972736 prot_E9PZ30 [cytoplasm] + Uridine-5'-Diphosphate-Glucuronate [endoplasmic_reticulum] => Hyocholic acid-6glucuronide, HCA-6G [endoplasmic_reticulum] + Uridine Diphosphate [endoplasmic_reticulum]
   Genes: Ugt2b34

269. UDP-Glucuronosyltransferase (UGT) ER (hyocholic acid)
   Hyocholic acid; gamma-Muricholate [endoplasmic_reticulum] + 0.0117978 prot_Q8VCN3 [cytoplasm] + Uridine-5'-Diphosphate-Glucuronate [endoplasmic_reticulum] => Hyocholic acid-6glucuronide, HCA-6G [endoplasmic_reticulum] + Uridine Diphosphate [endoplasmic_reticulum]
   Genes: Ugt2b37

270. UDP-Glucuronosyltransferase (UGT) ER (hyocholic acid)
   Hyocholic acid; gamma-Muricholate [endoplasmic_reticulum] + 0.0118091 prot_Q8K169 [cytoplasm] + Uridine-5'-Diphosphate-Glucuronate [endoplasmic_reticulum] => Hyocholic acid-6glucuronide, HCA-6G [endoplasmic_reticulum] + Uridine Diphosphate [endoplasmic_reticulum]
   Genes: Ugt2b5

271. UDP-Glucuronosyltransferase (UGT) ER (hyocholic acid)
   Hyocholic acid; gamma-Muricholate [endoplasmic_reticulum] + 0.0113713 prot_B7ZP03 [cytoplasm] + Uridine-5'-Diphosphate-Glucuronate [endoplasmic_reticulum] => Hyocholic acid-6glucuronide, HCA-6G [endoplasmic_reticulum] + Uridine Diphosphate [endoplasmic_reticulum]
   Genes: Ugt2b36

272. UDP-Glucuronosyltransferase (UGT) ER (hyocholic acid)
   Hyocholic acid; gamma-Muricholate [endoplasmic_reticulum] + 0.0117464 prot_Q3UEI8 [cytoplasm] + Uridine-5'-Diphosphate-Glucuronate [endoplasmic_reticulum] => Hyocholic acid-6glucuronide, HCA-6G [endoplasmic_reticulum] + Uridine Diphosphate [endoplasmic_reticulum]
   Genes: Ugt2b35

273. UDP-Glucuronosyltransferase (UGT) ER (hyocholic acid)
   Hyocholic acid; gamma-Muricholate [endoplasmic_reticulum] + 0.01167 prot_Q8R084 [cytoplasm] + Uridine-5'-Diphosphate-Glucuronate [endoplasmic_reticulum] => Hyocholic acid-6glucuronide, HCA-6G [endoplasmic_reticulum] + Uridine Diphosphate [endoplasmic_reticulum]
   Genes: Ugt2b1

274. UDP-Glucuronosyltransferase (UGT) (hyodeoxycholic acid)
   Hyodesoxycholic Acid [endoplasmic_reticulum] + 0.0116948 prot_P70691 [cytoplasm] + Uridine-5'-Diphosphate-Glucuronate [endoplasmic_reticulum] => H+ [endoplasmic_reticulum] + Hyodeoxycholic acid-24glucuronide, HDCA-24G [endoplasmic_reticulum] + Uridine Diphosphate [endoplasmic_reticulum]
   Genes: Ugt1a2

275. UDP-Glucuronosyltransferase (UGT) (hyodeoxycholic acid)
   Hyodesoxycholic Acid [endoplasmic_reticulum] + 0.0116328 prot_Q80X89 [cytoplasm] + Uridine-5'-Diphosphate-Glucuronate [endoplasmic_reticulum] => H+ [endoplasmic_reticulum] + Hyodeoxycholic acid-24glucuronide, HDCA-24G [endoplasmic_reticulum] + Uridine Diphosphate [endoplasmic_reticulum]
   Genes: Ugt2a1

276. UDP-Glucuronosyltransferase (UGT) (hyodeoxycholic acid)
   Hyodesoxycholic Acid [endoplasmic_reticulum] + 0.0118566 prot_Q8BWQ1 [cytoplasm] + Uridine-5'-Diphosphate-Glucuronate [endoplasmic_reticulum] => H+ [endoplasmic_reticulum] + Hyodeoxycholic acid-24glucuronide, HDCA-24G [endoplasmic_reticulum] + Uridine Diphosphate [endoplasmic_reticulum]
   Genes: Ugt2a3

277. UDP-Glucuronosyltransferase (UGT) ER (hyodeoxycholic acid)
   Hyodesoxycholic Acid [endoplasmic_reticulum] + 0.0118198 prot_Q91WH2 [cytoplasm] + Uridine-5'-Diphosphate-Glucuronate [endoplasmic_reticulum] => H+ [endoplasmic_reticulum] + Hyodeoxycholic acid-6glucuronide, HDCA-6G [endoplasmic_reticulum] + Uridine Diphosphate [endoplasmic_reticulum]
   Genes: Ugt2b38

278. UDP-Glucuronosyltransferase (UGT) ER (hyodeoxycholic acid)
   Hyodesoxycholic Acid [endoplasmic_reticulum] + 0.00972736 prot_E9PZ30 [cytoplasm] + Uridine-5'-Diphosphate-Glucuronate [endoplasmic_reticulum] => H+ [endoplasmic_reticulum] + Hyodeoxycholic acid-6glucuronide, HDCA-6G [endoplasmic_reticulum] + Uridine Diphosphate [endoplasmic_reticulum]
   Genes: Ugt2b34

279. UDP-Glucuronosyltransferase (UGT) ER (hyodeoxycholic acid)
   Hyodesoxycholic Acid [endoplasmic_reticulum] + 0.0117978 prot_Q8VCN3 [cytoplasm] + Uridine-5'-Diphosphate-Glucuronate [endoplasmic_reticulum] => H+ [endoplasmic_reticulum] + Hyodeoxycholic acid-6glucuronide, HDCA-6G [endoplasmic_reticulum] + Uridine Diphosphate [endoplasmic_reticulum]
   Genes: Ugt2b37

280. UDP-Glucuronosyltransferase (UGT) ER (hyodeoxycholic acid)
   Hyodesoxycholic Acid [endoplasmic_reticulum] + 0.0118091 prot_Q8K169 [cytoplasm] + Uridine-5'-Diphosphate-Glucuronate [endoplasmic_reticulum] => H+ [endoplasmic_reticulum] + Hyodeoxycholic acid-6glucuronide, HDCA-6G [endoplasmic_reticulum] + Uridine Diphosphate [endoplasmic_reticulum]
   Genes: Ugt2b5

281. UDP-Glucuronosyltransferase (UGT) ER (hyodeoxycholic acid)
   Hyodesoxycholic Acid [endoplasmic_reticulum] + 0.0113713 prot_B7ZP03 [cytoplasm] + Uridine-5'-Diphosphate-Glucuronate [endoplasmic_reticulum] => H+ [endoplasmic_reticulum] + Hyodeoxycholic acid-6glucuronide, HDCA-6G [endoplasmic_reticulum] + Uridine Diphosphate [endoplasmic_reticulum]
   Genes: Ugt2b36

282. UDP-Glucuronosyltransferase (UGT) ER (hyodeoxycholic acid)
   Hyodesoxycholic Acid [endoplasmic_reticulum] + 0.0117464 prot_Q3UEI8 [cytoplasm] + Uridine-5'-Diphosphate-Glucuronate [endoplasmic_reticulum] => H+ [endoplasmic_reticulum] + Hyodeoxycholic acid-6glucuronide, HDCA-6G [endoplasmic_reticulum] + Uridine Diphosphate [endoplasmic_reticulum]
   Genes: Ugt2b35

283. UDP-Glucuronosyltransferase (UGT) ER (hyodeoxycholic acid)
   Hyodesoxycholic Acid [endoplasmic_reticulum] + 0.01167 prot_Q8R084 [cytoplasm] + Uridine-5'-Diphosphate-Glucuronate [endoplasmic_reticulum] => H+ [endoplasmic_reticulum] + Hyodeoxycholic acid-6glucuronide, HDCA-6G [endoplasmic_reticulum] + Uridine Diphosphate [endoplasmic_reticulum]
   Genes: Ugt2b1

284. UDP-Glucuronosyltransferase (UGT) ER (hyodeoxycholic acid)
   Hyodesoxycholic Acid [endoplasmic_reticulum] + 0.0116328 prot_Q80X89 [cytoplasm] + Uridine-5'-Diphosphate-Glucuronate [endoplasmic_reticulum] => H+ [endoplasmic_reticulum] + Hyodeoxycholic acid-6glucuronide, HDCA-6G [endoplasmic_reticulum] + Uridine Diphosphate [endoplasmic_reticulum]
   Genes: Ugt2a1

285. UDP-Glucuronosyltransferase (UGT) ER (hyodeoxycholic acid)
   Hyodesoxycholic Acid [endoplasmic_reticulum] + 0.0118566 prot_Q8BWQ1 [cytoplasm] + Uridine-5'-Diphosphate-Glucuronate [endoplasmic_reticulum] => H+ [endoplasmic_reticulum] + Hyodeoxycholic acid-6glucuronide, HDCA-6G [endoplasmic_reticulum] + Uridine Diphosphate [endoplasmic_reticulum]
   Genes: Ugt2a3

286. Alpha-Methylacyl Coenzyme A Racemase
   (25R)-3Alpha,7Alpha,12Alpha-Trihydroxy-5Beta-Cholestan-26-Oyl Coenzyme A [mitochondrion] + 0.190221 prot_O09174 [cytoplasm] => (25S)-3Alpha,7Alpha,12Alpha-Trihydroxy-5Beta-Cholestan-26-Oyl Coenzyme A [mitochondrion]
   Genes: Amacr

287. Acyl Coenzyme A Oxidase
   (25S)-3Alpha,7Alpha,12Alpha-Trihydroxy-5Beta-Cholestan-26-Oyl Coenzyme A [mitochondrion] + Oxygen [mitochondrion] + 1.31516 prot_A0A0J9YVH1 [cytoplasm] => 3Alpha,7Alpha,12Alpha-Trihydroxy-5Beta-Cholest-24-Enoyl Coenzyme A [mitochondrion] + Hydrogen Peroxide [mitochondrion]
   Genes: Acox3

288. Acyl Coenzyme A Oxidase
   (25S)-3Alpha,7Alpha,12Alpha-Trihydroxy-5Beta-Cholestan-26-Oyl Coenzyme A [mitochondrion] + Oxygen [mitochondrion] + 5.60607 prot_A2A848 [cytoplasm] => 3Alpha,7Alpha,12Alpha-Trihydroxy-5Beta-Cholest-24-Enoyl Coenzyme A [mitochondrion] + Hydrogen Peroxide [mitochondrion]
   Genes: Acox1

289. Propanoyl Coenzyme A C-Acyltransferase
   3A,7A,12A-Trihydroxy-5B-24-Oxocholestanoyl Coenzyme A [mitochondrion] + CoA [mitochondrion] + 0.0135787 prot_Q8VCH0 [cytoplasm] => Choloyl Coenzyme A [mitochondrion] + Propanoyl Coenzyme A [mitochondrion]
   Genes: Acaa1b

290. Palmitoyl Coenzyme A Hydrolase
   Choloyl Coenzyme A [mitochondrion] + H2O [mitochondrion] + 0.154952 prot_Q6P2K2 [cytoplasm] => Cholate [mitochondrion] + CoA [mitochondrion] + H+ [mitochondrion]
   Genes: Acot2

291. Palmitoyl Coenzyme A Hydrolase (reversible)
   Cholate [mitochondrion] + CoA [mitochondrion] + H+ [mitochondrion] + 0.154952 prot_Q6P2K2 [cytoplasm] => Choloyl Coenzyme A [mitochondrion] + H2O [mitochondrion]
   Genes: Acot2

292. Palmitoyl Coenzyme A Hydrolase
   Choloyl Coenzyme A [mitochondrion] + H2O [mitochondrion] + 0.0101073 prot_G8DXH6 [cytoplasm] => Cholate [mitochondrion] + CoA [mitochondrion] + H+ [mitochondrion]
   Genes: Acot7

293. Palmitoyl Coenzyme A Hydrolase (reversible)
   Cholate [mitochondrion] + CoA [mitochondrion] + H+ [mitochondrion] + 374.769 prot_G8DXH6 [cytoplasm] => Choloyl Coenzyme A [mitochondrion] + H2O [mitochondrion]
   Genes: Acot7

294. Palmitoyl Coenzyme A Hydrolase
   H2O [mitochondrion] + Propanoyl Coenzyme A [mitochondrion] + 0.154952 prot_Q6P2K2 [cytoplasm] => CoA [mitochondrion] + H+ [mitochondrion] + Propionate [mitochondrion]
   Genes: Acot2

295. Palmitoyl Coenzyme A Hydrolase
   H2O [mitochondrion] + Propanoyl Coenzyme A [mitochondrion] + 0.0101073 prot_G8DXH6 [cytoplasm] => CoA [mitochondrion] + H+ [mitochondrion] + Propionate [mitochondrion]
   Genes: Acot7

296. Propanoyl Coenzyme A C-Acyltransferase
   3A,7A,12A-Trihydroxy-5B-24-Oxocholestanoyl Coenzyme A [mitochondrion] + CoA [mitochondrion] + 1.10972 prot_P32020 [cytoplasm] => Choloyl Coenzyme A [mitochondrion] + Propanoyl Coenzyme A [mitochondrion]
   Genes: Scp2

297. Propanoyl Coenzyme A C-Acyltransferase
   3A,7A,12A-Trihydroxy-5B-24-Oxocholestanoyl Coenzyme A [mitochondrion] + CoA [mitochondrion] + 12.2455 prot_Q6PER8 [cytoplasm] => Choloyl Coenzyme A [mitochondrion] + Propanoyl Coenzyme A [mitochondrion]
   Genes: Myo5b

298. Cholesterol 24-Hydroxylase
   Cholesterol + H+ + NADPH + Oxygen + 143.47 prot_Q9WVK8 => H2O + NADP+ + (24S)-24-Hydroxycholesterol  (cytoplasm)
   Genes: Cyp46a1

299. 24-Hydroxycholesterol 7Alpha-Hydroxylase
   H+ + NADPH + Oxygen + 0.467894 prot_Q544S6 + (24S)-24-Hydroxycholesterol => H2O + NADP+ + (24S)-7Alpha,24-Dihydroxycholesterol  (cytoplasm)
   Genes: Cyp39a1

300. Cholest-5-Ene-3Beta, 7Alpha-Diol 3Beta-Dehydrogenase
   NAD+ + 59.3856 prot_D3Z3X1 + (24S)-7Alpha,24-Dihydroxycholesterol => 7Alpha,24-Dihydroxycholest-4-En-3-One + H+ + NADH  (cytoplasm)
   Genes: Hsd3b7

301. 7Alpha-Hydroxycholest-4-En-3-One 12Alpha-Hydroxylase
   7Alpha,24-Dihydroxycholest-4-En-3-One + H+ + NADPH + Oxygen + 4.97963 prot_O88962 => 4-Cholesten-7',12',24-Triol-3-One + H2O + NADP+  (cytoplasm)
   Genes: Cyp8b1

302. Delta4-3-Oxosteroid 5Beta-Reductase
   4-Cholesten-7',12',24-Triol-3-One + H+ + NADPH + 5.75463 prot_Q8VCX1 => 7Alpha,24-Dihydroxy-5Beta-Cholestan-3-One + NADP+  (cytoplasm)
   Genes: Akr1d1

303. 3Alpha-Hydroxysteroid 3-Dehydrogenase (Si-Specific)
   7Alpha,24-Dihydroxy-5Beta-Cholestan-3-One + H+ + NADPH + 197.483 prot_A0A1Y7VNR7 => 5Beta-Cholestan-3Alpha,7Alpha,12Alpha,24(S)-Tetrol + NADP+  (cytoplasm)
   Genes: Akr1c6

304. Delta4-3-Oxosteroid 5Beta-Reductase
   7Alpha,24-Dihydroxycholest-4-En-3-One + H+ + NADPH + 5.75463 prot_Q8VCX1 => 7Alpha,24Alpha-Dihydroxy-5Beta-Cholestan-3-One + NADP+  (cytoplasm)
   Genes: Akr1d1

305. 3Alpha-Hydroxysteroid 3-Dehydrogenase (Si-Specific)
   7Alpha,24Alpha-Dihydroxy-5Beta-Cholestan-3-One + H+ + NADPH + 197.483 prot_A0A1Y7VNR7 => 5Beta-Cholestane-3Alpha,7Alpha,24-Triol + NADP+  (cytoplasm)
   Genes: Akr1c6

306. Cholestanetriol 26-Monooxygenase
   5Beta-Cholestan-3Alpha,7Alpha,12Alpha,24(S)-Tetrol [mitochondrion] + H+ [mitochondrion] + NADPH [mitochondrion] + 0.5 Oxygen [mitochondrion] + 2.73962 prot_Q99LX3 [cytoplasm] => 5Beta-Cholestan-3Alpha,7Alpha,12Alpha,24(S),27-Pentol [mitochondrion] + H2O [mitochondrion] + NADP+ [mitochondrion]
   Genes: Cyp27a1

307. Cholestanetriol 26-Monooxygenase
   5Beta-Cholestan-3Alpha,7Alpha,12Alpha,24(S),27-Pentol [mitochondrion] + NADP+ [mitochondrion] + 3.82869 prot_Q99LX3 [cytoplasm] => 3Alpha,7Alpha,12Alpha,24-Tetrahydroxy-5Beta-Cholestan-26-Al [mitochondrion] + H+ [mitochondrion] + NADPH [mitochondrion]
   Genes: Cyp27a1

308. Cholestanetriol 26-Monooxygenase
   3Alpha,7Alpha,12Alpha,24-Tetrahydroxy-5Beta-Cholestan-26-Al [mitochondrion] + NADPH [mitochondrion] + Oxygen [mitochondrion] + 2.73962 prot_Q99LX3 [cytoplasm] => H2O [mitochondrion] + NADP+ [mitochondrion] + 3Alpha,7Alpha,12Alpha-Trihydroxy-5Beta-Cholestanoate [mitochondrion]
   Genes: Cyp27a1

309. RE2626M (reversible)
   2 H+ [mitochondrion] + NADPH [mitochondrion] + 2.73962 prot_Q99LX3 [cytoplasm] + 3Alpha,7Alpha,12Alpha-Trihydroxy-5Beta-Cholestanoate [mitochondrion] => 3Alpha,7Alpha,12Alpha-Trihydroxy-5Beta-Cholestan-27-Al [mitochondrion] + H2O [mitochondrion] + NADP+ [mitochondrion]
   Genes: Cyp27a1

310. Cholestanetriol 26-Monooxygenase
   3Alpha,7Alpha,12Alpha-Trihydroxy-5Beta-Cholestan-27-Al [mitochondrion] + H2O [mitochondrion] + 1.50233 prot_Q99LX3 [cytoplasm] => 5Beta-Cholestane-3Alpha,7Alpha,12Alpha,27,27-Pentaol [mitochondrion]
   Genes: Cyp27a1

311. Cholestanetriol 26-Monooxygenase (reversible)
   5Beta-Cholestane-3Alpha,7Alpha,12Alpha,27,27-Pentaol [mitochondrion] + 1.50233 prot_Q99LX3 [cytoplasm] => 3Alpha,7Alpha,12Alpha-Trihydroxy-5Beta-Cholestan-27-Al [mitochondrion] + H2O [mitochondrion]
   Genes: Cyp27a1

312. RE2625M (reversible)
   3Alpha,7Alpha,12Alpha-Trihydroxy-5Beta-Cholestan-27-Al [mitochondrion] + H+ [mitochondrion] + NADH [mitochondrion] + 1.50233 prot_Q99LX3 [cytoplasm] => NAD+ [mitochondrion] + 5Beta-Cholestane-3Alpha,7Alpha,12Alpha,26-Tetrol [mitochondrion]
   Genes: Cyp27a1

313. 5-beta-cholestane-3-alpha,7-alpha,12-alpha-triol 27-hydroxylase
   NADP+ [mitochondrion] + 3.82869 prot_Q99LX3 [cytoplasm] + 5Beta-Cholestane-3Alpha,7Alpha,12Alpha,26-Tetrol [mitochondrion] => H+ [mitochondrion] + NADPH [mitochondrion] + 3Alpha,7Alpha,12Alpha-Trihydroxy-5Beta-Cholestan-26-Al [mitochondrion]
   Genes: Cyp27a1

314. 5-beta-cholestane-3-alpha,7-alpha,12-alpha-triol 27-hydroxylase, EC 1.14.13.15
   NADPH [mitochondrion] + Oxygen [mitochondrion] + 2.73962 prot_Q99LX3 [cytoplasm] + 3Alpha,7Alpha,12Alpha-Trihydroxy-5Beta-Cholestan-26-Al [mitochondrion] => H2O [mitochondrion] + NADP+ [mitochondrion] + 3Alpha,7Alpha,12Alpha-Trihydroxy-5Beta-Cholestanoate [mitochondrion]
   Genes: Cyp27a1

315. Aldehyde Dehydrogenase (NAD+)
   2 H+ [mitochondrion] + NADH [mitochondrion] + 0.30661 prot_A0A0G2JF60 [cytoplasm] + 3Alpha,7Alpha,12Alpha-Trihydroxy-5Beta-Cholestanoate [mitochondrion] => 3Alpha,7Alpha,12Alpha-Trihydroxy-5Beta-Cholestan-27-Al [mitochondrion] + H2O [mitochondrion] + NAD+ [mitochondrion]
   Genes: Aldh2

316. RE2626M
   3Alpha,7Alpha,12Alpha-Trihydroxy-5Beta-Cholestan-27-Al [mitochondrion] + H2O [mitochondrion] + NADP+ [mitochondrion] + 3.82869 prot_Q99LX3 [cytoplasm] => 2 H+ [mitochondrion] + NADPH [mitochondrion] + 3Alpha,7Alpha,12Alpha-Trihydroxy-5Beta-Cholestanoate [mitochondrion]
   Genes: Cyp27a1

317. Aldehyde Dehydrogenase (NAD+)
   2 H+ [mitochondrion] + NADH [mitochondrion] + 0.236844 prot_Q9CZS1 [cytoplasm] + 3Alpha,7Alpha,12Alpha-Trihydroxy-5Beta-Cholestanoate [mitochondrion] => 3Alpha,7Alpha,12Alpha-Trihydroxy-5Beta-Cholestan-27-Al [mitochondrion] + H2O [mitochondrion] + NAD+ [mitochondrion]
   Genes: Aldh1b1

318. Aldehyde Dehydrogenase (NAD+)
   2 H+ [mitochondrion] + NADH [mitochondrion] + 0.0135648 prot_E9Q1G1 [cytoplasm] + 3Alpha,7Alpha,12Alpha-Trihydroxy-5Beta-Cholestanoate [mitochondrion] => 3Alpha,7Alpha,12Alpha-Trihydroxy-5Beta-Cholestan-27-Al [mitochondrion] + H2O [mitochondrion] + NAD+ [mitochondrion]
   Genes: Aldh7a1

319. RE2625M
   NAD+ [mitochondrion] + 3.38176 prot_Q99LX3 [cytoplasm] + 5Beta-Cholestane-3Alpha,7Alpha,12Alpha,26-Tetrol [mitochondrion] => 3Alpha,7Alpha,12Alpha-Trihydroxy-5Beta-Cholestan-27-Al [mitochondrion] + H+ [mitochondrion] + NADH [mitochondrion]
   Genes: Cyp27a1

320. RE3251
   H+ [mitochondrion] + NADPH [mitochondrion] + Oxygen [mitochondrion] + 2.73962 prot_Q99LX3 [cytoplasm] + 5Beta-Cholestane-3Alpha,7Alpha,12Alpha,26-Tetrol [mitochondrion] => 5Beta-Cholestane-3Alpha,7Alpha,12Alpha,27,27-Pentaol [mitochondrion] + H2O [mitochondrion] + NADP+ [mitochondrion]
   Genes: Cyp27a1

321. Cholestanetriol 26-Monooxygenase
   5Beta-Cholestane-3Alpha,7Alpha,24-Triol [mitochondrion] + H+ [mitochondrion] + NADPH [mitochondrion] + Oxygen [mitochondrion] + 2.73962 prot_Q99LX3 [cytoplasm] => 5Beta-Cholestane-3Alpha,7Alpha,24,26-Tetrol [mitochondrion] + H2O [mitochondrion] + NADP+ [mitochondrion]
   Genes: Cyp27a1

322. Cholestanetriol 26-Monooxygenase
   5Beta-Cholestane-3Alpha,7Alpha,24,26-Tetrol [mitochondrion] + H+ [mitochondrion] + NADPH [mitochondrion] + Oxygen [mitochondrion] + 2.73962 prot_Q99LX3 [cytoplasm] => 3Alpha,7Alpha,24-Trihydroxy-5Beta-Cholestan-26-Al [mitochondrion] + 2 H2O [mitochondrion] + NADP+ [mitochondrion]
   Genes: Cyp27a1

323. Cholestanetriol 26-Monooxygenase
   3Alpha,7Alpha,24-Trihydroxy-5Beta-Cholestan-26-Al [mitochondrion] + NADPH [mitochondrion] + Oxygen [mitochondrion] + 2.73962 prot_Q99LX3 [cytoplasm] => 3,7,24THCA [mitochondrion] + H2O [mitochondrion] + NADP+ [mitochondrion]
   Genes: Cyp27a1

324. Cholate Coenzyme A Ligase
   TetraHCA + ATP + CoA + Oxygen + 91.7931 prot_Q4LDG0 => 25(R)Tetrahca Coenzyme A + AMP + H2O + Diphosphate  (cytoplasm)
   Genes: Slc27a5

325. Cholate Coenzyme A Ligase
   TetraHCA + ATP + CoA + Oxygen + 5.5421 prot_O35488 => 25(R)Tetrahca Coenzyme A + AMP + H2O + Diphosphate  (cytoplasm)
   Genes: Slc27a2

326. Cholate Coenzyme A Ligase
   3,7,24THCA + ATP + CoA + H+ + Hydroxide Ion + 14.914 prot_Q4LDG0 => 3,7,24Thca Coenzyme A + AMP + H2O + Diphosphate  (cytoplasm)
   Genes: Slc27a5

327. Cholate Coenzyme A Ligase
   3,7,24THCA + ATP + CoA + H+ + Hydroxide Ion + 5.5421 prot_O35488 => 3,7,24Thca Coenzyme A + AMP + H2O + Diphosphate  (cytoplasm)
   Genes: Slc27a2

328. Alpha-Methylacyl Coenzyme A Racemase
   25(R)Tetrahca Coenzyme A [peroxisome] + 0.190221 prot_O09174 [cytoplasm] => (24R,25R)-3Alpha,7Alpha,12Alpha,24-Tetrahydroxy-5Beta-Cholestan-26-Oyl Coenzyme A [peroxisome]
   Genes: Amacr

329. Hydroxysteroid (17-beta) dehydrogenase 4 Bile acid biosynthesis EC:1.1.1.35
   (24R,25R)-3Alpha,7Alpha,12Alpha,24-Tetrahydroxy-5Beta-Cholestan-26-Oyl Coenzyme A [peroxisome] + NAD+ [peroxisome] + 0.112645 prot_P51660 [cytoplasm] => 3A,7A,12A-Trihydroxy-5B-24-Oxocholestanoyl Coenzyme A [peroxisome] + H+ [peroxisome] + NADH [peroxisome]
   Genes: Hsd17b4

330. Peroxisomal thiolase 2, EC 2.3.1.176
   3A,7A,12A-Trihydroxy-5B-24-Oxocholestanoyl Coenzyme A [peroxisome] + CoA [peroxisome] + 1.10972 prot_P32020 [cytoplasm] => Choloyl Coenzyme A [peroxisome] + Propanoyl Coenzyme A [peroxisome]
   Genes: Scp2

331. Bile acid Coenzyme A: amino acid N-acyltransferase, EC 2.3.1.65
   Choloyl Coenzyme A [peroxisome] + Glycine [peroxisome] + 0.145091 prot_Q91X34 [cytoplasm] => CoA [peroxisome] + Glycocholate [peroxisome]
   Genes: Baat

332. Bile acid Coenzyme A: amino acid N-acyltransferase, EC 2.3.1.65
   Choloyl Coenzyme A [peroxisome] + 0.145091 prot_Q91X34 [cytoplasm] + Taurine [peroxisome] => CoA [peroxisome] + Taurocholic acid [peroxisome]
   Genes: Baat

333. Palmitoyl Coenzyme A Hydrolase
   Choloyl Coenzyme A [peroxisome] + H2O [peroxisome] + 0.0369985 prot_G3UXJ8 [cytoplasm] => Cholate [peroxisome] + CoA [peroxisome] + H+ [peroxisome]
   Genes: Acot8

334. Palmitoyl Coenzyme A Hydrolase (reversible)
   Cholate [peroxisome] + CoA [peroxisome] + H+ [peroxisome] + 339.433 prot_G3UXJ8 [cytoplasm] => Choloyl Coenzyme A [peroxisome] + H2O [peroxisome]
   Genes: Acot8

335. Palmitoyl Coenzyme A Hydrolase
   Choloyl Coenzyme A [peroxisome] + H2O [peroxisome] + 0.0567167 prot_A0A1Y7VK62 [cytoplasm] => Cholate [peroxisome] + CoA [peroxisome] + H+ [peroxisome]
   Genes: Acot4

336. Palmitoyl Coenzyme A Hydrolase (reversible)
   Cholate [peroxisome] + CoA [peroxisome] + H+ [peroxisome] + 4.54664 prot_A0A1Y7VK62 [cytoplasm] => Choloyl Coenzyme A [peroxisome] + H2O [peroxisome]
   Genes: Acot4

337. Palmitoyl Coenzyme A Hydrolase
   Choloyl Coenzyme A [peroxisome] + H2O [peroxisome] + 0.145091 prot_Q91X34 [cytoplasm] => Cholate [peroxisome] + CoA [peroxisome] + H+ [peroxisome]
   Genes: Baat

338. Palmitoyl Coenzyme A Hydrolase (reversible)
   Cholate [peroxisome] + CoA [peroxisome] + H+ [peroxisome] + 0.145091 prot_Q91X34 [cytoplasm] => Choloyl Coenzyme A [peroxisome] + H2O [peroxisome]
   Genes: Baat

339. Propanoyl Coenzyme A:Acetyl Coenzyme A C-Acyltransferase Bile Acid Biosynthesis
   Chenodeoxycholoyl Coenzyme A [peroxisome] + 4 Hydrogen atom [peroxisome] + Propanoyl Coenzyme A [peroxisome] + 0.311026 prot_A0A0G2JER1 [cytoplasm] + 2.90399 prot_Q3UKH3 [cytoplasm] => CoA [peroxisome] + 3Alpha,7Alpha-Dihydroxy-5Beta-Cholestanoyl Coenzyme A [peroxisome] + H2O [peroxisome]
   Genes: Acaa2 and Hadhb

340. Alpha-methylacyl-CoA racemase (reductase)
   3Alpha,7Alpha-Dihydroxy-5Beta-Cholestanoyl Coenzyme A [peroxisome] + 0.5 Oxygen [peroxisome] + 0.190221 prot_O09174 [cytoplasm] => 3Alpha,7Alpha-Dihydroxy-5Beta-Cholest-24-Enoyl Coenzyme A [peroxisome] + H2O [peroxisome]
   Genes: Amacr

341. Acyl-Coenzyme A oxidase 2, branched chain
   3Alpha,7Alpha-Dihydroxy-5Beta-Cholest-24-Enoyl Coenzyme A [peroxisome] + FADH2 [peroxisome] + 0.5 Oxygen [peroxisome] + 154.412 prot_E9Q5T5 [cytoplasm] => FAD [peroxisome] + 3Alpha,7Alpha,24-Trihydroxy-5Beta-Cholestanoyl Coenzyme A [peroxisome]
   Genes: Acox2

342. Hydroxysteroid (17-Beta) Dehydrogenase 4
   2 H+ [peroxisome] + 2 NADPH [peroxisome] + Oxygen [peroxisome] + 0.112645 prot_P51660 [cytoplasm] + 3Alpha,7Alpha,24-Trihydroxy-5Beta-Cholestanoyl Coenzyme A [peroxisome] => 3Alpha,7Alpha-Dihydroxy-5Beta-Cholest-24-Enoyl Coenzyme A [peroxisome] + 3 H2O [peroxisome] + 2 NADP+ [peroxisome]
   Genes: Hsd17b4

343. 3Alpha, 7Alpha, 12Alpha-Trihydroxy-5Beta-Cholest-24-Enoyl Coenzyme A Hydratase
   3Alpha,7Alpha-Dihydroxy-5Beta-Cholest-24-Enoyl Coenzyme A [peroxisome] + H2O [peroxisome] + 0.112645 prot_P51660 [cytoplasm] => 3Alpha,7Alpha,24-Trihydroxy-5Beta-Cholestanoyl Coenzyme A [peroxisome]
   Genes: Hsd17b4

344. Peroxisomal Thiolase 2
   3 CO2 [peroxisome] + 8 CoA [peroxisome] + 7 3Alpha,7Alpha-Dihydroxy-5Beta-Cholest-24-Enoyl Coenzyme A [peroxisome] + 2 H2O [peroxisome] + 1.10972 prot_P32020 [cytoplasm] => 7 Chenodeoxyglycocholoyl Coenzyme A [peroxisome] + 8 Propanoyl Coenzyme A [peroxisome]
   Genes: Scp2

345. Bile acid Coenzyme A: amino acid N-acyltransferase, EC 2.3.1.65
   Chenodeoxyglycocholoyl Coenzyme A [peroxisome] + Glycine [peroxisome] + 0.145091 prot_Q91X34 [cytoplasm] => CoA [peroxisome] + Glycochenodeoxycholate [peroxisome]
   Genes: Baat

346. Propanoyl Coenzyme A:Acetyl Coenzyme A C-Acyltransferase Bile Acid Biosynthesis
   Chenodeoxycholoyl Coenzyme A [peroxisome] + 4 Hydrogen atom [peroxisome] + Propanoyl Coenzyme A [peroxisome] + 0.00138272 prot_A0A0G2JER1 [cytoplasm] + 0.0135787 prot_Q8VCH0 [cytoplasm] => CoA [peroxisome] + 3Alpha,7Alpha-Dihydroxy-5Beta-Cholestanoyl Coenzyme A [peroxisome] + H2O [peroxisome]
   Genes: Hadhb and Acaa1b

347. Peroxisomal thiolase 2
   CoA [peroxisome] + 3Alpha,7Alpha-Dihydroxy-5Beta-Cholestanoyl Coenzyme A [peroxisome] + Oxygen [peroxisome] + 1.10972 prot_P32020 [cytoplasm] => Chenodeoxycholoyl Coenzyme A [peroxisome] + H2O [peroxisome] + Propanoyl Coenzyme A [peroxisome]
   Genes: Scp2

348. Bile acid Coenzyme A: amino acid N-acyltransferase
   Chenodeoxycholoyl Coenzyme A [peroxisome] + Glycine [peroxisome] + 0.145091 prot_Q91X34 [cytoplasm] => CoA [peroxisome] + Glycochenodeoxycholate [peroxisome]
   Genes: Baat

349. Bile acid Coenzyme A: amino acid N-acyltransferase, EC 2.3.1.65
   Chenodeoxycholoyl Coenzyme A [peroxisome] + 0.145091 prot_Q91X34 [cytoplasm] + Taurine [peroxisome] => CoA [peroxisome] + Taurochenodeoxycholate [peroxisome]
   Genes: Baat

350. Bile acid Coenzyme A: amino acid N-acyltransferase (reversible), EC 2.3.1.65
   CoA [peroxisome] + 0.145091 prot_Q91X34 [cytoplasm] + Taurochenodeoxycholate [peroxisome] => Chenodeoxycholoyl Coenzyme A [peroxisome] + Taurine [peroxisome]
   Genes: Baat

351. Bile Acid-CoA:Amino Acid N-Acyltransferase
   Lithocholate [peroxisome] + ATP [peroxisome] + 0.145091 prot_Q91X34 [cytoplasm] + Taurine [peroxisome] => Taurolithocholate [peroxisome] + AMP [peroxisome] + H+ [peroxisome] + Diphosphate [peroxisome]
   Genes: Baat

352. Alpha-Methylacyl Coenzyme A Racemase
   3,7,24Thca Coenzyme A [peroxisome] + 0.190221 prot_O09174 [cytoplasm] => 3Alpha,7Alpha,24-Trihydroxy-5Beta-Cholestanoyl Coenzyme A [peroxisome]
   Genes: Amacr

353. Cholestanetriol 26-Monooxygenase
   Cholesterol [mitochondrion] + H+ [mitochondrion] + NADPH [mitochondrion] + Oxygen [mitochondrion] + 2.73962 prot_Q99LX3 [cytoplasm] => 27-Hydroxycholesterol [mitochondrion] + H2O [mitochondrion] + NADP+ [mitochondrion]
   Genes: Cyp27a1

354. 25/26-Hydroxycholesterol 7Alpha-Hydroxylase
   27-Hydroxycholesterol + H+ + NADPH + Oxygen + 408.805 prot_Q3TA21 => H2O + NADP+ + 7Alpha,27-Dihydroxycholesterol  (cytoplasm)
   Genes: Cyp7b1

355. Cholest-5-Ene-3Beta, 7Alpha-Diol 3Beta-Dehydrogenase
   NAD+ + 59.3856 prot_D3Z3X1 + 7Alpha,27-Dihydroxycholesterol => 7Alpha,26-Dihydroxycholest-4-En-3-One + H+ + NADH  (cytoplasm)
   Genes: Hsd3b7

356. 7Alpha-Hydroxycholest-4-En-3-One 12Alpha-Hydroxylase
   7Alpha,26-Dihydroxycholest-4-En-3-One + H+ + NADPH + Oxygen + 4.97963 prot_O88962 => 7Alpha,12Alpha,26-Trihydroxycholest-4-En-3-One + H2O + NADP+  (cytoplasm)
   Genes: Cyp8b1

357. Delta4-3-Oxosteroid 5Beta-Reductase
   7Alpha,12Alpha,26-Trihydroxycholest-4-En-3-One + H+ + NADPH + 5.75463 prot_Q8VCX1 => 5Beta-Cholestan-7Alpha,12Alpha,27-Triol-3-One + NADP+  (cytoplasm)
   Genes: Akr1d1

358. 3Alpha-Hydroxysteroid 3-Dehydrogenase (Si-Specific)
   5Beta-Cholestan-7Alpha,12Alpha,27-Triol-3-One + H+ + NADPH + 197.483 prot_A0A1Y7VNR7 => NADP+ + 5Beta-Cholestane-3Alpha,7Alpha,12Alpha,26-Tetrol  (cytoplasm)
   Genes: Akr1c6

359. Delta4-3-Oxosteroid 5Beta-Reductase
   7Alpha,26-Dihydroxycholest-4-En-3-One + H+ + NADPH + 5.75463 prot_Q8VCX1 => 7Alpha,26-Dihydroxy-5Beta-Cholestan-3-One + NADP+  (cytoplasm)
   Genes: Akr1d1

360. 3Alpha-Hydroxysteroid 3-Dehydrogenase (Si-Specific)
   7Alpha,26-Dihydroxy-5Beta-Cholestan-3-One + H+ + NADPH + 197.483 prot_A0A1Y7VNR7 => NADP+ + 5Beta-Cholestane-3Alpha,7Alpha,26-Triol  (cytoplasm)
   Genes: Akr1c6

361. Cholesterol 25-Hydroxylase
   Cholesterol [endoplasmic_reticulum] + H+ [endoplasmic_reticulum] + NADPH [endoplasmic_reticulum] + Oxygen [endoplasmic_reticulum] + 23.9878 prot_Q9Z0F5 [cytoplasm] => 20-Hydroxycholesterol [endoplasmic_reticulum] + H2O [endoplasmic_reticulum] + NADP+ [endoplasmic_reticulum]
   Genes: Ch25h

362. 3Beta-Hydroxy-Delta5-Steroid Dehydrogenase
   20-Hydroxycholesterol [endoplasmic_reticulum] + NAD+ [endoplasmic_reticulum] + 0.00238451 prot_O35469 [cytoplasm] => H+ [endoplasmic_reticulum] + NADH [endoplasmic_reticulum] + 7Alpha-Hydroxycholest-4-En-3-One [endoplasmic_reticulum]
   Genes: Hsd3b6

Subsystem: Bile acid synthesis